# De Novo Triacylglycerol Biosynthesis TG(i-21:0/i-14:0/i-16:0) (SMP0111440, PW112483)

Organism: Bos taurus
Category: Metabolite Pathway / Metabolic
Propagated by homology from SMP0041310

## Steps
1. NADH + Dihydroxyacetone phosphate + Hydrogen Ion => NAD + Glycerol 3-phosphate; catalysed by Glycerol-3-phosphate dehydrogenase [NAD(+)], cytoplasmic (GPD1)
2. Isoheneicosanoyl-CoA + Glycerol 3-phosphate => Coenzyme A + LPA(i-21:0/0:0); catalysed by Dihydroxyacetone phosphate acyltransferase (GNPAT)
3. Transport: LPA(i-21:0/0:0) [Mitochondrial Outer Membrane] => LPA(i-21:0/0:0) [Endoplasmic Reticulum Membrane]
4. LPA(i-21:0/0:0) + Isotetradecanoyl-CoA => Coenzyme A + PA(i-21:0/i-14:0); catalysed by 1-acyl-sn-glycerol-3-phosphate acyltransferase alpha (AGPAT1)
5. Water + PA(i-21:0/i-14:0) => DG(i-21:0/i-14:0/0:0) + Phosphate; catalysed by Lipin 1 (LPIN1)
6. Isohexadecanoyl-CoA + DG(i-21:0/i-14:0/0:0) => TG(i-21:0/i-14:0/i-16:0) + Coenzyme A; catalysed by Diacylglycerol O-acyltransferase 1 (DGAT1)

## Linked pathways
Glycolysis via Dihydroxyacetone phosphate

## Proteins
Glycerol-3-phosphate dehydrogenase [NAD(+)], cytoplasmic (GPD1, Q5EA88); Dihydroxyacetone phosphate acyltransferase (GNPAT, A4IF87); Lipin 1 (LPIN1, E1BPE8); Diacylglycerol O-acyltransferase 1 (DGAT1, Q8MK44); 1-acyl-sn-glycerol-3-phosphate acyltransferase alpha (AGPAT1, Q95JH2)

## Metabolites
Coenzyme A; DG(i-21:0/i-14:0/0:0); Dihydroxyacetone phosphate; Glycerol 3-phosphate; Hydrogen Ion; Isoheneicosanoyl-CoA; Isohexadecanoyl-CoA; Isotetradecanoyl-CoA; LPA(i-21:0/0:0); NAD; NADH; PA(i-21:0/i-14:0); Phosphate; TG(i-21:0/i-14:0/i-16:0); Water

## Description
A triglyceride (TG, triacylglycerol, TAG, or triacylglyceride) is an ester derived from glycerol and three fatty acids. Triglycerides are the main constituents of body fat in humans and other animals, as well as vegetable fat. They are also present in the blood to enable the bidirectional transference of adipose fat and blood glucose from the liver, and are a major component of human skin oils (Wikipedia). De novo biosynthesis of triglycerides is also known as the phosphatidic acid pathway, and it is mainly associated with the liver and adipose tissue. All membrane-localized enzymes are coloured dark green in the image. First, dihydroxyacetone phosphate (or glycerone phosphate) from glycolysis is used by the cytosolic enzyme glycerol-3-phosphate dehydrogenase [NAD(+)] to synthesize sn-glycerol 3-phosphate. Second, the mitochondrial outer membrane enzyme glycerol-3-phosphate acyltransferase esterifies an acyl-group to the sn-1 position of sn-glycerol 3-phosphate to form 1-acyl-sn-glycerol 3-phosphate (lysophosphatidic acid or LPA). The next three steps are localized to the endoplasmic reticulum membrane. The enzyme 1-acyl-sn-glycerol-3-phosphate acyltransferase converts LPA into phosphatidic acid (1,2-diacyl-sn-glycerol 3-phosphate) by esterifying an acyl-group to the sn-2 position of the glycerol backbone. Next, magnesium-dependent phosphatidate phosphatase catalyzes the conversion of phosphatidic acid into diacylglycerol. Last, the enzyme diacylglycerol O-acyltransferase synthesizes triacylglycerol from diacylglycerol and a fatty acyl-CoA.

## References
PMID 8944226, PMID 16305752, PMID 11860120, PMID 19393038, PMID 11827942, PMID 12077321